Riboflavin metabolism in Spirosoma radiotolerans
Subsystem of KBase model GCF_000974425.1, a genome-scale metabolic model of Spirosoma radiotolerans. It holds 9 reactions and 5 genes.
The model file names no subsystems; reactions are grouped by the subsystem or pathway that their identifiers have in BiGG, VMH, KEGG or MetaCyc, so a group may be only a fragment of its pathway.

- D-Ribulose5-phosphate → Formate + H+ + 3-4-dihydroxy-2-butanone4-phosphate in the cytosol. D-ribulose 5-phosphate formate-lyase (L-3,4-dihydroxybutan-2-one 4-phosphate-forming) (EC 4.1.99.12), encoded by SD10_RS21430. KEGG R07281.
- 4--1-D-Ribitylamino-5-aminouracil + 3-4-dihydroxy-2-butanone4-phosphate ⇌ 2 H2O + Phosphate + H+ + 6-7-Dimethyl-8--1-D-ribityllumazine in the cytosol. 5-amino-6-(D-ribitylamino)uracil butanedionetransferase (EC 2.5.1.78), encoded by SD10_RS27405. KEGG R04457.
- H+ + 2 6-7-Dimethyl-8--1-D-ribityllumazine → Riboflavin + 4--1-D-Ribitylamino-5-aminouracil in the cytosol. 6,7-Dimethyl-8-(1-D-ribityl)lumazine:6,7-dimethyl-8-(1-D-ribityl)lumazine 2,3-butanediyltransferase (EC 2.5.1.9), encoded by SD10_RS04780. KEGG R00066.
- ATP + Riboflavin ⇌ ADP + FMN + H+ in the cytosol. ATP:riboflavin 5'-phosphotransferase (EC 2.7.1.26), encoded by SD10_RS18730. KEGG R00549.
- ATP + FMN → PPi + FAD in the cytosol. ATP:FMN adenylyltransferase (EC 2.7.7.2), encoded by SD10_RS18730. KEGG R00161.
- 3 H2O + GTP → PPi + Formate + 3 H+ + 2,5-Diamino-6-(5'-phosphoribosylamino)-4-pyrimidineone in the cytosol. GTP 7,8-8,9-dihydrolase (diphosphate-forming) (EC 3.5.4.25), encoded by SD10_RS21430. KEGG R00425.
- H2O + H+ + 2,5-Diamino-6-(5'-phosphoribosylamino)-4-pyrimidineone → NH3 + 5-Amino-6--5-phosphoribosylaminouracil in the cytosol. 2,5-Diamino-6-hydroxy-4-(5-phosphoribosylamino)-pyrimidine 2-aminohydrolase (EC 3.5.4.26), encoded by SD10_RS15710. KEGG R03459.
- NADP + 5-Amino-6--5-phosphoribitylaminouracil ⇌ NADPH + H+ + 5-Amino-6--5-phosphoribosylaminouracil in the cytosol. 5-amino-6-(5-phosphoribitylamino)uracil:NADP+ 1'-oxidoreductase (EC 1.1.1.193), encoded by SD10_RS15710. KEGG R03458.
- H2O + 5-Amino-6--5-phosphoribitylaminouracil → Phosphate + 4--1-D-Ribitylamino-5-aminouracil in the cytosol. pyrimidine phosphatase (EC 3.1.3.-, 3.1.3.104), no gene assigned. KEGG R07280.

Genes: SD10_RS21430, SD10_RS18730, SD10_RS27405, SD10_RS04780, SD10_RS15710